Pentose phosphate pathway in Thiobacillus denitrificans ATCC 25259
Subsystem of KBase model GCF_000012745.1, a genome-scale metabolic model of Thiobacillus denitrificans ATCC 25259. It holds 9 reactions and 11 genes.
The model file names no subsystems; reactions are grouped by the subsystem or pathway that their identifiers have in BiGG, VMH, KEGG or MetaCyc, so a group may be only a fragment of its pathway.

- NADP + beta-D-Glucose 6-phosphate ⇌ NADPH + H+ + 6-phospho-D-glucono-1-5-lactone in the cytosol. beta-D-Glucose-6-phosphate:NADP+ 1-oxoreductase (EC 1.1.1.49), encoded by TBD_RS10655. KEGG R02736.
- H2O + 6-phospho-D-glucono-1-5-lactone → H+ + 6-Phospho-D-gluconate in the cytosol. 6-Phospho-D-glucono-1,5-lactone lactonohydrolase (EC 3.1.1.31), encoded by TBD_RS10650. KEGG R02035.
- NADP + 6-Phospho-D-gluconate → NADPH + CO2 + D-Ribulose5-phosphate in the cytosol. 6-Phospho-D-gluconate:NADP+ 2-oxidoreductase (decarboxylating) (EC 1.1.1.351, 1.1.1.44), encoded by TBD_RS10660. KEGG R01528.
- ribose-5-phosphate ⇌ D-Ribulose5-phosphate in the cytosol. D-ribose-5-phosphate aldose-ketose-isomerase (EC 5.3.1.6), encoded by TBD_RS11860. KEGG R01056.
- D-Ribulose5-phosphate ⇌ D-Xylulose5-phosphate in the cytosol. D-Ribulose-5-phosphate 3-epimerase (EC 5.1.3.1), encoded by TBD_RS11200. KEGG R01529.
- Phosphate + D-Xylulose5-phosphate → H2O + Glyceraldehyde3-phosphate + Acetylphosphate in the cytosol. D-Xylulose 5-phosphate D-glyceraldehyde-3-phosphate-lyase (adding phosphate; acetyl-phosphate-forming) (EC 4.1.2.22, 4.1.2.9), encoded by TBD_RS04210 and TBD_RS00230. KEGG R01621.
- Glyceraldehyde3-phosphate + Sedoheptulose7-phosphate ⇌ D-fructose-6-phosphate + D-Erythrose4-phosphate in the cytosol. sedoheptulose-7-phosphate:D-glyceraldehyde-3-phosphate glyceronetransferase (EC 2.2.1.2), encoded by TBD_RS03365. KEGG R08575.
- Glyceraldehyde3-phosphate + Sedoheptulose7-phosphate ⇌ ribose-5-phosphate + D-Xylulose5-phosphate in the cytosol. Sedoheptulose-7-phosphate:D-glyceraldehyde-3-phosphate glycolaldehyde transferase (EC 2.2.1.1), encoded by TBD_RS00805. KEGG R01641.
- ATP + ribose-5-phosphate ⇌ AMP + H+ + PRPP in the cytosol. ATP:D-ribose-5-phosphate diphosphotransferase (EC 2.7.6.1), encoded by TBD_RS01920 and TBD_RS07310. KEGG R01049.

Genes: TBD_RS11860, TBD_RS11200, TBD_RS10650, TBD_RS03365, TBD_RS01920, TBD_RS07310, TBD_RS10660, TBD_RS04210, TBD_RS00230, TBD_RS00805, TBD_RS10655